One subsystem of AGORA2 Streptococcus mutans TCI 222, a genome-scale metabolic model of Streptococcus mutans TCI 222, version 2.01: 166 reactions and 118 genes.

1. Demand for ATP, Cytosolic
   ATP + Water -> ADP + proton + hydrogenphosphate  (cytosol)
   MetaNetX MNXR892

2. DNA replication
   -> DNA replication  (cytosol)
   Genes: (KA9_RS0100005 or dnaA [WP_002262648.1]) and KA9_RS0102795 and (KA9_RS0103620 or WP_025984646.1) and (KA9_RS0105660 or WP_002263167.1) and KA9_RS0105340 and (KA9_RS0104420 or topA [WP_002262866.1]) and KA9_RS0102620 and KA9_RS0106655 and (KA9_RS0104935 or WP_019317700.1) and unknown gene and KA9_RS0108325 and KA9_RS0106950 and KA9_RS0100010 and KA9_RS0107560 and (I6L88_RS00115 [WP_002263454.1] or I6L88_RS00510 [WP_002261867.1] or KA9_RS0108135) and KA9_RS0107565 and KA9_RS0105335 and KA9_RS0105275 and KA9_RS0105195 and KA9_RS0102110 and unknown gene and KA9_RS0107330 and KA9_RS0106800

3. Protein biosynthesis
   -> Protein biosynthesis  (cytosol)
   Genes: (KA9_RS0107085 or KA9_RS0108455 or KA9_RS0109200) and KA9_RS0103410 and KA9_RS0103730 and KA9_RS0108780 and KA9_RS0108140 and KA9_RS0105760 and KA9_RS0108710 and (WP_002268097.1 or KA9_RS0100055) and KA9_RS0108810 and unknown gene and KA9_RS0108430 and KA9_RS0105710 and KA9_RS0103105 and KA9_RS0104225 and KA9_RS0103100 and KA9_RS0108850 and KA9_RS0109325 and KA9_RS0101460 and KA9_RS0105820 and (KA9_RS0102115 or fmt [WP_002263042.1]) and KA9_RS0100695 and KA9_RS0108790 and KA9_RS0100550 and KA9_RS0108820 and KA9_RS0100715 and KA9_RS0108745 and KA9_RS0107950 and KA9_RS0108755 and KA9_RS0108800 and KA9_RS0103740 and KA9_RS0108815 and KA9_RS0108735 and KA9_RS0108750 and KA9_RS0106650 and KA9_RS0108705 and KA9_RS0101410 and KA9_RS0107220 and unknown gene and KA9_RS0101955 and KA9_RS0106970 and KA9_RS0109430 and KA9_RS0109195 and KA9_RS0102485 and KA9_RS0108785 and KA9_RS0105000 and KA9_RS0104220 and KA9_RS0109345 and KA9_RS0108765 and KA9_RS0107945 and KA9_RS0108700 and unknown genes and KA9_RS0108760 and KA9_RS0103815 and KA9_RS0108130 and KA9_RS0108770 and KA9_RS0108240 and KA9_RS0107165 and KA9_RS0108730 and KA9_RS0100770 and KA9_RS0108795 and KA9_RS0103605 and KA9_RS0108740 and KA9_RS0109185 and KA9_RS0101555 and KA9_RS0109165 and KA9_RS0101550 and KA9_RS0108650 and unknown gene and KA9_RS0108690 and (KA9_RS0106640 or KA9_RS0106635) and KA9_RS0101960 and KA9_RS0102900 and KA9_RS0107745 and KA9_RS0100775 and (KA9_RS0109180 or KA9_RS0107955) and KA9_RS0108775

4. RNA transcription
   -> RNA transcription  (cytosol)
   Genes: KA9_RS0101845 and KA9_RS0108635 and KA9_RS0108640 and (KA9_RS0101440 or WP_002262511.1) and KA9_RS0108695 and KA9_RS0103625 and KA9_RS0103830 and KA9_RS0106660 and KA9_RS0106670 and KA9_RS0106675 and KA9_RS0103965 and unknown genes

Boundary reactions, cytosol, leaves the system: 2-(Hydroxymethyl)phenol; 4-Hydroxy-benzyl alcohol; 5-deoxyribose; 5-Methylthio-D-ribose; Hydroquinone; teichuronic acid (GlcA + GalNac, 45 repeating unit).

Boundary reactions, cytosol, both ways: 4,5-dihydroxy-2,3-pentanedione; Produced biomass; Peptidoglycan polymer (n-1 subunits).

Boundary reactions, extracellular space, both ways: 4-Aminobenzoate; 7-Aminoclonazepam; chenodeoxycholate; L-cysteate(1-); Acetate; Acetaldehyde; N-acetyl-D-glucosamine; (R)-Acetoin; Adenine; L-alanine; L-alanyl-L-aspartate; L-alanyl-L-glutamine; L-alanyl-L-glutamate; L-alanylglycine; L-alanyl-L-histidine; L-alanyl-L-leucine; L-alanyl-L-threonine; 7-Amino Nitrozepam; L-arabinose; Arbutin; L-arginine; Arsenobetaine; L-aspartate; Biotin; butanesulfonate; benzoate; Benzamide; calcium(2+); Cadmium; cellobiose; L-cysteinylglycine; Chloramphenicol; Choline; Cholate; Choline sulfate; Citrate; Chloride; Carbon dioxide; Co2+; L-Carnitine; crotonobetaine; Cu2+; L-cysteine; Clonazepam; deoxycholic acid; Gemcitabine; 2,2-Difluorodeoxyuridine; glycochenodeoxycholate; Diacetyl; ethanesulfonate; Ethanol; Fe2+; Fe3+; Ferrichrome; Folate; Formate; D-Fructose; D-Galactose; galactitol; D-Glucosamine; gamma-butyrobetaine; glycocholate; D-glucose; L-glutamine; L-glutamate; Glycine; Glycyl-L-asparagine; Glycyl-L-aspartate; glycine betaine; Gly-Cys; Glycyl-L-glutamine; Glycyl-L-glutamate; Glycylleucine; Glycyl-L-methionine; Glycylphenylalanine; Glycylproline; Glycyl-L-tyrosine; Guanine; proton; Water; Hydrogen sulfide; hexanesulfonate; Hg2+; L-histidine; L-isoleucine; Chicory inulin; Isethionic acid; potassium; Kestose (2 fru, 1 glc inulin-type fructo-oligosaccharide); Kestopentaose (4 fru, 1 glc inulin-type fructo-oligosaccharide); Kestotetraose (3 fru, 1 glc inulin-type fructo-oligosaccharide); L-lactate; Lactose; L-leucine; L-lysine; Maltose; Maltohexaose; maltotriose; D-Mannose; mannotriose (beta-1,4); Melibiose; D-Methionine; L-methionine; L-methionyl-L-alanine; L-methionine-R-sulfoxide; L-Methionine Sulfoxide; magnesium; Mn2+; D-Mannitol; 3-(n-Morpholino)Propanesulfonic Acid; Menaquinone 7; methanesulfonate; Nicotinate; Nicotinamide; Nitrosochloramphenicol; Ammonium; NMN; Nitrazepam, Benzalin, Neozepam; O2; Lead; L-phenylalanine; Protoheme; hydrogenphosphate; (R)-Pantothenate; L-proline; Putrescine; Pyridoxamine; Raffinose; Riboflavin; Salicin; D-glucitol; L-serine; sulfate; Spermidine; starch, structure 1 (1,6-{7[1,4-Glc], 4[1,4-Glc]}); starch, structure 2 (1,6-{2[1,4-Glc], [1,4-Glc]}); Stachyose; Succinate; Sucrose; sulfoacetate; Taurine; taurocholate; taurochenodeoxycholate; Taurodeoxycholic acid; Thiamin; L-threonine; Trehalose; L-tryptophan; L-tyrosine; uracil.

Boundary reactions, extracellular space, both ways: L-valine; xylitol; Zinc.

Subsystem: Exchange/demand reaction